One subsystem of Model Exported from COBRA Toolbox (hongzhonglu/yeast_GEM_multi_omics_analysis), a genome-scale metabolic model of Saccharomyces cerevisiae S288C: 19 reactions and 6 genes.

1. enoyl-ACP reductase (butanoyl-ACP)
   H+ + NADPH + trans-but-2-enoyl-ACP → NADP(+) + butanoyl-ACP  (cytoplasm)
   Genes: ETR1 [YBR026C]

2. enoyl-ACP reductase (hexanoyl-ACP)
   H+ + NADPH + trans-hex-2-enoyl-ACP → NADP(+) + hexanoyl-ACP  (cytoplasm)
   Genes: ETR1 [YBR026C]

3. enoyl-ACP reductase (octanoyl-ACP)
   H+ + NADPH + trans-oct-2-enoyl-ACP → NADP(+) + octanoyl-ACP  (cytoplasm)
   Genes: ETR1 [YBR026C]

4. elongase I (3-oxotetradecanoyl-CoA)
   lauroyl-CoA + malonyl-CoA + H+ → carbon dioxide + coenzyme A + 3-oxotetradecanoyl-CoA  (cytoplasm)
   Genes: ELO1 [YJL196C]

5. trans-2-enoyl-CoA reductase (n-C14:0CoA)
   H+ + NADPH + trans-tetradec-2-enoyl-CoA → myristoyl-CoA + NADP(+)  (cytoplasm)
   Genes: TSC13 [YDL015C]

6. elongase I (3-oxopalmitoyl-CoA)
   malonyl-CoA + H+ + myristoyl-CoA → carbon dioxide + coenzyme A + 3-oxopalmitoyl-CoA  (cytoplasm)
   Genes: ELO1 [YJL196C]

7. trans-2-enoyl-CoA reductase (n-C16:0CoA)
   H+ + NADPH + trans-hexadec-2-enoyl-CoA → palmitoyl-CoA + NADP(+)  (cytoplasm)
   Genes: TSC13 [YDL015C]

8. palmitoyl-CoA desaturase (n-C16:0CoA -> n-C16:1CoA), ER membrane
   H+ + palmitoyl-CoA + oxygen + NADH → 2 H2O + palmitoleoyl-CoA(4-) + NAD  (cytoplasm)
   Genes: OLE1 [YGL055W]

9. trans-2-enoyl-CoA reductase (n-C18:0CoA)
   H+ + NADPH + trans-octadec-2-enoyl-CoA → stearoyl-CoA + NADP(+)  (cytoplasm)
   Genes: TSC13 [YDL015C]

10. elongase II or III (3-oxoicosanoyl-CoA)
   malonyl-CoA + H+ + stearoyl-CoA → carbon dioxide + coenzyme A + 3-oxoicosanoyl-CoA  (cytoplasm)
   Genes: ELO2 [YCR034W] or ELO3 [YLR372W]

11. stearoyl-CoA desaturase (n-C18:0CoA -> n-C18:1CoA), ER membrane
   H+ + stearoyl-CoA + oxygen + NADH → 2 H2O + NAD + oleoyl-CoA  (cytoplasm)
   Genes: OLE1 [YGL055W]

12. trans-2-enoyl-CoA reductase (n-C20:0CoA)
   H+ + NADPH + trans-icos-2-enoyl-CoA → icosanoyl-CoA + NADP(+)  (cytoplasm)
   Genes: TSC13 [YDL015C]

13. elongase II or III (3-oxodocosanoyl-CoA)
   malonyl-CoA + H+ + icosanoyl-CoA → carbon dioxide + coenzyme A + 3-oxodocosanoyl-CoA  (cytoplasm)
   Genes: ELO2 [YCR034W] or ELO3 [YLR372W]

14. trans-2-enoyl-CoA reductase (n-C22:0CoA)
   H+ + NADPH + trans-docos-2-enoyl-CoA → docosanoyl-CoA + NADP(+)  (cytoplasm)
   Genes: TSC13 [YDL015C]

15. elongase II or III (3-oxotetracosanoyl-CoA)
   malonyl-CoA + H+ + docosanoyl-CoA → carbon dioxide + coenzyme A + 3-oxotetracosanoyl-CoA  (cytoplasm)
   Genes: ELO2 [YCR034W] or ELO3 [YLR372W]

16. trans-2-enoyl-CoA reductase (n-C24:0CoA)
   H+ + NADPH + trans-tetracos-2-enoyl-CoA → tetracosanoyl-CoA + NADP(+)  (cytoplasm)
   Genes: TSC13 [YDL015C]

17. elongase III (3-oxohexacosanoyl-CoA)
   malonyl-CoA + H+ + tetracosanoyl-CoA → carbon dioxide + coenzyme A + 3-oxohexacosanoyl-CoA  (cytoplasm)
   Genes: ELO3 [YLR372W]

18. trans-2-enoyl-CoA reductase (n-C26:0CoA)
   H+ + NADPH + trans-hexacos-2-enoyl-CoA → NADP(+) + hexacosanoyl-CoA  (cytoplasm)
   Genes: TSC13 [YDL015C]

19. palmitoyl-CoA hydrolase
   H2O + trans-2,cis-9-octadecadienoyl-CoA → coenzyme A + H+ + (9Z,12Z)-octadecadienoate  (cytoplasm)
   Note: metabolites observed in metabolomics data (PR #156)

Subsystem: Biosynthesis of unsaturated fatty acids